AGORA2 Streptococcus agalactiae GB00614: Glutamate metabolism
Organism: Streptococcus agalactiae GB00614
6 reactions and 6 genes.

1. glutamate racemase, EC 5.1.1.3
   D-Glutamate ⇌ L-glutamate  (cytosol)
   Genes: 1154924.3.1310.peg
   MetaNetX MNXR31606

2. L-Alanine Transaminase, EC 2.6.1.2
   2-Oxoglutarate + L-alanine ⇌ L-glutamate + Pyruvate  (cytosol)
   Genes: 1154924.3.1874.peg
   Rhea 19456; KEGG R00258; MetaNetX MNXR95698

3. ATP:L-glutamate 1-phosphotransferase
   ATP + L-glutamate + proton ⇌ ADP + L-Glutamyl 1-phosphate  (cytosol)
   Genes: QOR44_RS08600 or SAG0333_RS113055

4. Glutamine Synthetase, EC 6.3.1.2
   ATP + L-glutamate + Ammonium → ADP + L-glutamine + proton + hydrogenphosphate  (cytosol)
   Genes: 1154924.3.1774_18.peg
   Rhea 16172; KEGG R00253; MetaNetX MNXR100024

5. glutamate dehydrogenase (NADP), EC 1.4.1.4
   L-glutamate + Water + Nicotinamide adenine dinucleotide phosphate ⇌ 2-Oxoglutarate + proton + Nicotinamide adenine dinucleotide phosphate - reduced + Ammonium  (cytosol)
   Genes: 1154924.3.944_8.peg
   MetaNetX MNXR82980

6. 1-pyrroline-5-carboxylate dehydrogenase, EC 1.5.1.12
   1-Pyrroline-5-carboxylate + 2 Water + Nicotinamide adenine dinucleotide → L-glutamate + proton + Nicotinamide adenine dinucleotide - reduced  (cytosol)
   MetaNetX MNXR69619

Genes: 1154924.3.1874.peg, QOR44_RS08600, SAG0333_RS113055, 1154924.3.1774_18.peg, 1154924.3.944_8.peg, 1154924.3.1310.peg